pyridoxal 5'-phosphate salvage II (plants) in Edwardsiella tarda
Subsystem of Generated by homology with MetaCyc database (JunGeng/Microbiota-D3), a genome-scale metabolic model of Edwardsiella tarda. It holds 5 reactions and 6 genes.

1. pyridoxine-5'-phosphate phosphatase (RXN-14181), EC 3.1.3.74
   pyridoxine 5'-phosphate + H2O -> pyridoxine + phosphate  (system)
   Genes: WP_005281979.1
   Evidence: PMID 21533842
   Rhea 25113

2. pyridoxine 5'-phosphate oxidase II;pyridoxine-5'-phosphate oxidase (PNPOXI-RXN), EC 1.4.3.5
   oxygen + pyridoxine 5'-phosphate -> hydrogen peroxide + pyridoxal 5'-phosphate  (system)
   Genes: pdxH [WP_005294291.1]
   Rhea 15150; KEGG R00278

3. pyridoxal 5'-phosphate phosphatase;pyridoxal phosphatase;pyridoxal phosphate phosphatase (3.1.3.74-RXN), EC 3.1.3.74
   pyridoxal 5'-phosphate + H2O -> pyridoxal + phosphate  (system)
   Genes: WP_005281979.1 or K8O98_RS14005 [WP_005288832.1] or yigL [WP_005290667.1] or cof [WP_005296840.1]
   Rhea 20534; KEGG R00173

4. pyridoxal kinase (PYRIDOXKIN-RXN), EC 2.7.1.35
   ATP + pyridoxal -> ADP + H+ + pyridoxal 5'-phosphate  (system)
   Genes: pdxY [WP_005286122.1]
   Rhea 10225; KEGG R00174

5. pyridoxamine 5'-phosphate oxidase;pyridoxine-5'-phosphate oxidase;pyridoxiamine 5'- phosphate oxidase (PMPOXI-RXN), EC 1.4.3.5
   oxygen + pyridoxamine 5'-phosphate + H2O -> ammonium + hydrogen peroxide + pyridoxal 5'-phosphate  (system)
   Genes: pdxH [WP_005294291.1]
   Rhea 15818; KEGG R00277